Gut microbiome atlas model msp_0823: Glyoxylate and dicarboxylate metabolism
Organism: [Ruminococcus] sp. CAG:724 (metagenomic species pangenome msp_0823)
7 reactions.
The model file names no subsystems; reactions are grouped by the subsystem or pathway that their identifiers have in BiGG, VMH, KEGG or MetaCyc, so a group may be only a fragment of its pathway.

reaction | equation | compartment | EC | gene rule | PMID
4-Hydroxy-2-oxoglutarate glyoxylate-lyase | 4-Hydroxy-2-oxoglutarate → Pyruvate + Glyoxalate | cytosol | 4.1.3.16, 4.1.1.3, 4.1.2.14 | - | -
Glycolate:NAD+ oxidoreductase | NADH + Glyoxalate + H+ → NAD + Glycolate | cytosol | 1.1.1.26, 1.1.1.29 | - | -
(S)-2-Hydroxy-acid:oxygen 2-oxidoreductase | O2 + Glycolate → H2O2 + Glyoxalate | cytosol | 1.1.3.15 | - | -
glycine synthase | NAD + Glycine + Tetrahydrofolate ⇌ NADH + CO2 + NH3 + 5-10-Methylenetetrahydrofolate | cytosol | 2.1.2.10 | - | -
2-Phosphoglycolate phosphohydrolase | H2O + 2-Phosphoglycolate → Phosphate + H+ + Glycolate | cytosol | 3.1.3.18 | - | -
Glycol:NAD+ oxidoreductase | NAD + 1,2-Ethanediol ⇌ NADH + H+ + Glycolaldehyde | cytosol | 1.1.1.77 | - | -
glycolaldehyde:NAD+ oxidoreductase | H2O + NAD + Glycolaldehyde → NADH + 2 H+ + Glycolate | cytosol | 1.2.1.21 | - | -